mevalonate pathway III (archaea) in Parafilimonas terrae
Subsystem of 1465490.0 (lanl/friendlyNets), a genome-scale metabolic model of Parafilimonas terrae. It holds 3 reactions.
The model file names no subsystems; reactions are grouped by the subsystem or pathway that their identifiers have in BiGG, VMH, KEGG or MetaCyc, so a group may be only a fragment of its pathway.

1. rxn43975_c0, EC 2.7.1.185
   ATP + Mevalonic acid → (3R)-5-hydroxy-3-methyl-3-(phosphonatooxy)pentanoate + ADP + H+  (cytosol)

2. (R)-mevalonate 3-phosphate 5-hosphotransferase, EC 2.7.1.186
   ATP + (3R)-5-hydroxy-3-methyl-3-(phosphonatooxy)pentanoate → (3R)-3-methyl-3,5-bis(phosphonatooxy)pentanoate + ADP + H+  (cytosol)

3. rxn41263_c0, EC 4.1.1.110
   H+ + (3R)-3-methyl-3,5-bis(phosphonatooxy)pentanoate → Isopentenyl phosphate + Phosphate + CO2  (cytosol)